One subsystem of Shigella_3 (cgj-tang/MAMBO_MCMC_run), a genome-scale metabolic model of Shigella sonnei Ss046: 3 reactions and 4 genes.
The model file names no subsystems; reactions are grouped by the subsystem or pathway that their identifiers have in BiGG, VMH, KEGG or MetaCyc, so a group may be only a fragment of its pathway.

1. (5-Glutamyl)-peptide:amino-acid 5-glutamyltransferase, EC 2.3.2.2
   L-Glutamate + L-3-Cyanoalanine <=> H2O + gamma-Glutamyl-beta-cyanoalanine  (cytosol_0)
   Genes: fig|300269.12.peg.4379

2. formamide hydro lyase cyanide forming, EC 2.7.1.59, 4.2.1.66, 5.1.3.8
   Formamide <=> H2O + HCN  (cytosol_0)
   Genes: fig|300269.12.peg.3859

3. (Z)-phenylacetaldehyde-oxime hydro-lyase, EC 4.99.1.7
   (Z)-Phenylacetaldehyde oxime <=> H2O + Benzyl cyanide  (cytosol_0)
   Genes: (fig|300269.12.peg.5014) or (fig|300269.12.peg.1402)

Subsystem: Cyanoamino acid metabolism